Cardiolipin Biosynthesis CL(8:0/16:0/i-19:0/22:0) (SMP0234586)

Organism: Homo sapiens
Category: Metabolite Pathway / Metabolic

Summary
Cardiolipin (CL) is an important component of the inner mitochondrial membrane where it constitutes about 20% of the total lipid composition. It is essential for the optimal function of numerous enzymes that are involved in mitochondrial energy metabolism (Wikipedia). Cardiolipin biosynthesis occurs mainly in the mitochondria, but there also exists an alternative synthesis route for CDP-diacylglycerol that takes place in the endoplasmic reticulum. This second route may supplement this pathway. All membrane-localized enzymes are coloured dark green in the image. First, dihydroxyacetone phosphate (or glycerone phosphate) from glycolysis is used by the cytosolic enzyme glycerol-3-phosphate dehydrogenase [NAD(+)] to synthesize sn-glycerol 3-phosphate. Second, the mitochondrial outer membrane enzyme glycerol-3-phosphate acyltransferase esterifies an acyl-group to the sn-1 position of sn-glycerol 3-phosphate to form 1-acyl-sn-glycerol 3-phosphate (lysophosphatidic acid or LPA). Third, the enzyme 1-acyl-sn-glycerol-3-phosphate acyltransferase converts LPA into phosphatidic acid (PA or 1,2-diacyl-sn-glycerol 3-phosphate) by esterifying an acyl-group to the sn-2 position of the glycerol backbone. PA is then transferred to the inner mitochondrial membrane to continue cardiolipin synthesis. Fourth, magnesium-dependent phosphatidate cytidylyltransferase catalyzes the conversion of PA into CDP-diacylglycerol. Fifth, CDP-diacylglycerol--glycerol-3-phosphate 3-phosphatidyltransferase synthesizes phosphatidylglycerophosphate (PGP). Sixth, phosphatidylglycerophosphatase and protein-tyrosine phosphatase dephosphorylates PGP to form phosphatidylglycerol (PG). Last, cardiolipin synthase catalyzes the synthesis of cardiolipin by transferring a phosphatidyl group from a second CDP-diacylglycerol to PG. It requires a divalent metal cation cofactor.

Proteins
Glycerol-3-phosphate dehydrogenase [NAD(+)], cytoplasmic (GPD1, P21695); 1-Acyl-sn-glycerol-3-phosphate acyltransferase epsilon (AGPAT5, Q9NUQ2); Phosphatidate cytidylyltransferase 2 (CDS2, O95674); CDP-diacylglycerol--glycerol-3-phosphate 3-phosphatidyltransferase, mitochondrial (PGS1, Q32NB8); Phosphatidylglycerophosphatase and protein-tyrosine phosphatase 1 (PTPMT1, Q8WUK0); Cardiolipin synthase (CRLS1, Q9UJA2); Glycerol-3-phosphate acyltransferase

Genes in the diagram
GPAM

Metabolites
Coenzyme A; Cytidine monophosphate; Cytidine triphosphate; Dihydroxyacetone phosphate; Glycerol 3-phosphate; Hydrogen Ion; LysoPA(8:0/0:0); NAD; NADH; Octanoyl-CoA; PA(8:0/16:0); PG(16:0/16:0); Phosphate; Pyrophosphate; Water

Reactions among these elements
1. Dihydroxyacetone phosphate + NADH => Glycerol 3-phosphate + NAD; enzyme: Glycerol-3-phosphate dehydrogenase [NAD(+)], cytoplasmic (GPD1)
2. Octanoyl-CoA + Glycerol 3-phosphate => Coenzyme A + LysoPA(8:0/0:0); enzyme: Glycerol-3-phosphate acyltransferase (GPAM)

References
PMID 16678169, PMID 21173190, PMID 22409430, PMID 18238778, PMID 24549054, PMID 7772607, PMID 14702039, PMID 17974005